lacAnaerobicNo3 (SBRG/MetPath): Valine, Leucine, and Isoleucine Metabolism
Organism: Escherichia coli str. K-12 substr. MG1655
16 reactions and 15 genes.

1. Dihydroxy-acid dehydratase (2,3-dihydroxy-3-methylbutanoate), EC 4.2.1.9
   (R)-2,3-Dihydroxy-3-methylbutanoate => 3-Methyl-2-oxobutanoate + H2O  (cytosol)
   Genes: ilvD [b3771]

2. 2-isopropylmalate synthase, EC 2.3.3.13
   3-Methyl-2-oxobutanoate + Acetyl-CoA + H2O => 3-Carboxy-3-hydroxy-4-methylpentanoate + CoA + H+  (cytosol)
   Genes: leuA [b0074]

3. 2-isopropylmalate hydratase, EC 4.2.1.33
   2-Isopropylmaleate + H2O <=> 3-Carboxy-3-hydroxy-4-methylpentanoate  (cytosol)
   Genes: leuD [b0071] and leuC [b0072]

4. Valine transaminase, EC 2.6.1.42, 2.6.1.6
   2-Oxoglutarate + L-Valine <=> 3-Methyl-2-oxobutanoate + L-Glutamate  (cytosol)
   Genes: ilvE [b3770]

5. Valine-pyruvate aminotransferase, EC 2.6.1.66
   3-Methyl-2-oxobutanoate + L-Alanine <=> Pyruvate + L-Valine  (cytosol)
   Genes: avtA [b3572]

6. 2-aceto-2-hydroxybutanoate synthase, EC 2.2.1.6
   2-Oxobutanoate + H+ + Pyruvate => (S)-2-Aceto-2-hydroxybutanoate + CO2  (cytosol)
   Genes: (ilvN [b3670] and ilvB [b3671]) or (ilvI [b0077] and ilvH [b0078])

7. Ketol-acid reductoisomerase (2-Acetolactate), EC 1.1.1.86
   (S)-2-Aceto-2-hydroxybutanoate + H+ + NADPH <=> (R)-2,3-Dihydroxy-3-methylpentanoate + NADP+  (cytosol)
   Genes: ilvC [b3774]

8. Dihydroxy-acid dehydratase (2,3-dihydroxy-3-methylpentanoate), EC 4.2.1.9
   (R)-2,3-Dihydroxy-3-methylpentanoate => (S)-3-Methyl-2-oxopentanoate + H2O  (cytosol)
   Genes: ilvD [b3771]

9. Isoleucine transaminase, EC 2.6.1.42
   2-Oxoglutarate + L-Isoleucine <=> (S)-3-Methyl-2-oxopentanoate + L-Glutamate  (cytosol)
   Genes: ilvE [b3770]

10. Leucine transaminase (irreversible), EC 2.6.1.42, 2.6.1.6, 2.6.1.67
   4-Methyl-2-oxopentanoate + L-Glutamate => 2-Oxoglutarate + L-Leucine  (cytosol)
   Genes: ilvE [b3770] or tyrB [b4054]

11. Acetolactate synthase, EC 2.2.1.6
   H+ + 2 Pyruvate => (S)-2-Acetolactate + CO2  (cytosol)
   Genes: (ilvN [b3670] and ilvB [b3671]) or (ilvI [b0077] and ilvH [b0078])

12. Ketol-acid reductoisomerase (2,3-dihydroxy-3-methylbutanoate), EC 1.1.1.383, 1.1.1.86
   (R)-2,3-Dihydroxy-3-methylbutanoate + NADP+ <=> (S)-2-Acetolactate + H+ + NADPH  (cytosol)
   Genes: ilvC [b3774]

13. 3-isopropylmalate dehydrogenase, EC 1.1.1.85
   3-Carboxy-2-hydroxy-4-methylpentanoate + NAD+ => 3-Carboxy-4-methyl-2-oxopentanoate + H+ + NADH  (cytosol)
   Genes: leuB [b0073]

14. 2-Oxo-4-methyl-3-carboxypentanoate decarboxylation, EC 1.1.1.85
   3-Carboxy-4-methyl-2-oxopentanoate + H+ => 4-Methyl-2-oxopentanoate + CO2  (cytosol)
   Genes: none (spontaneous)

15. 3-isopropylmalate dehydratase, EC 4.2.1.33
   3-Carboxy-2-hydroxy-4-methylpentanoate <=> 2-Isopropylmaleate + H2O  (cytosol)
   Genes: leuD [b0071] and leuC [b0072]

16. L-threonine deaminase, EC 4.3.1.19
   L-Threonine => 2-Oxobutanoate + Ammonium  (cytosol)
   Genes: tdcB [b3117] or ilvA [b3772]